A KEGG organism pathway
Organism: Rhodopseudomonas palustris DX-1 (Prokaryotes > Bacteria > Alphaproteobacteria > Rhodopseudomonas)
Projected from a reference pathway through KEGG orthologs, so not all of it need apply to this organism.
Only part of this genome's gene assignments is listed here.

Genes
Rpdx1_2207: DNA-directed RNA polymerase, alpha subunit [K03040; EC 2.7.7.6]
Rpdx1_2165: DNA-directed RNA polymerase, beta subunit [K03043; EC 2.7.7.6]
Rpdx1_2166: DNA-directed RNA polymerase, beta' subunit [K03046; EC 2.7.7.6]
Rpdx1_2815: DNA-directed RNA polymerase, omega subunit [K03060; EC 2.7.7.6]

The pathway described above: RNA polymerase - Rhodopseudomonas palustris DX-1
KEGG pathway rpx03020
Class: Genetic Information Processing > Transcription
